brassinosteroids inactivation in an organism or community that the file does not name
Subsystem of metacyc_16_0_correct_with_REVERSE (sthiele/pyasp), a genome-scale metabolic model of an organism or community that the file does not name. It holds 4 reactions.
The model file names no subsystems; reactions are grouped by the subsystem or pathway that their identifiers have in BiGG, VMH, KEGG or MetaCyc, so a group may be only a fragment of its pathway.

1. RXN-10875
   brassinolide: C28H48O6 + phosphoadenosine-5+-phosphosulfate: C10H11N5O13P2S <=> a brassinolide sulfate: + adenosine 3+,5+-bisphosphate: C10H11N5O10P2  (CCO-CYTOSOL)

2. RXN-10876
   castasterone: C28H48O5 + phosphoadenosine-5+-phosphosulfate: C10H11N5O13P2S <=> a castasterone-sulfate: + adenosine 3+,5+-bisphosphate: C10H11N5O10P2  (CCO-CYTOSOL)

3. RXN-11540
   castasterone: C28H48O5 + oxygen: O2 + a reduced electron acceptor: => 26-hydroxycastasterone: C28H48O6 + H2O: H2O + an oxidized electron acceptor:  (CCO-CYTOSOL)

4. RXN-11541
   brassinolide: C28H48O6 + oxygen: O2 + a reduced electron acceptor: => 26-hydroxybrassinolide: C28H48O7 + H2O: H2O + an oxidized electron acceptor:  (CCO-CYTOSOL)